A KEGG organism pathway
Organism: Salmonella enterica subsp. enterica serovar Typhi Ty21a (Prokaryotes > Bacteria > Enterobacteria > Salmonella) (part 3 of 10)
Genes are placed on KEGG's reference pathway by orthology. The organism may not use every step.

Reaction sequence 15
10) Pimeloyl-[acyl-carrier protein] methyl ester <=> Pimeloyl-[acyl-carrier protein]. Pimeloyl-[acyl-carrier protein] methyl ester + H2O <=> Pimeloyl-[acyl-carrier protein] + Methanol (R09725, EC 3.1.1.85). Catalysed by pimeloyl-[acyl-carrier protein] methyl ester esterase: TY21A_20330.

Reaction sequence 16
1) GTP <=> 2,5-Diamino-6-(5-phospho-D-ribosylamino)pyrimidin-4(3H)-one. GTP + 4 H2O <=> Formate + 2,5-Diamino-6-(5-phospho-D-ribosylamino)pyrimidin-4(3H)-one + 2 Orthophosphate (R00425, EC 3.5.4.25). Catalysed by GTP cyclohydrolase II: ribA (TY21A_08235).
2) 2,5-Diamino-6-(5-phospho-D-ribosylamino)pyrimidin-4(3H)-one <=> 5-Amino-6-(5'-phosphoribosylamino)uracil. 2,5-Diamino-6-(5-phospho-D-ribosylamino)pyrimidin-4(3H)-one + H2O <=> 5-Amino-6-(5'-phosphoribosylamino)uracil + Ammonia (R03459, EC 3.5.4.26). Catalysed by diaminohydroxyphosphoribosylaminopyrimidine deaminase / 5-amino-6-(5-phosphoribosylamino)uracil reductase: ribD (TY21A_12415).
3) 5-Amino-6-(5'-phosphoribosylamino)uracil <=> 5-Amino-6-(5'-phospho-D-ribitylamino)uracil. 5-Amino-6-(5'-phospho-D-ribitylamino)uracil + NADP+ <=> 5-Amino-6-(5'-phosphoribosylamino)uracil + NADPH + H+ (R03458, EC 1.1.1.193). Catalysed by diaminohydroxyphosphoribosylaminopyrimidine deaminase / 5-amino-6-(5-phosphoribosylamino)uracil reductase: ribD.
4) 5-Amino-6-(5'-phospho-D-ribitylamino)uracil <=> 5-Amino-6-(1-D-ribitylamino)uracil. 5-Amino-6-(5'-phospho-D-ribitylamino)uracil + H2O <=> 5-Amino-6-(1-D-ribitylamino)uracil + Orthophosphate (R07280, EC 3.1.3.104). Catalysed by FMN hydrolase / 5-amino-6-(5-phospho-D-ribitylamino)uracil phosphatase: TY21A_10300; FMN hydrolase / 5-amino-6-(5-phospho-D-ribitylamino)uracil phosphatase: TY21A_16965.
5) New starting compound: D-Ribulose 5-phosphate <=> L-3,4-Dihydroxybutan-2-one 4-phosphate. D-Ribulose 5-phosphate <=> L-3,4-Dihydroxybutan-2-one 4-phosphate + Formate (R07281, EC 4.1.99.12). Catalysed by 3,4-dihydroxy 2-butanone 4-phosphate synthase: ribB (TY21A_15770).
6) 5-Amino-6-(1-D-ribitylamino)uracil + L-3,4-Dihydroxybutan-2-one 4-phosphate <=> 6,7-Dimethyl-8-(D-ribityl)lumazine. 5-Amino-6-(1-D-ribitylamino)uracil + L-3,4-Dihydroxybutan-2-one 4-phosphate <=> 6,7-Dimethyl-8-(D-ribityl)lumazine + 2 H2O + Orthophosphate (R04457, EC 2.5.1.78). Catalysed by 6,7-dimethyl-8-ribityllumazine synthase: ribH (TY21A_12410).
7) 6,7-Dimethyl-8-(D-ribityl)lumazine <=> Riboflavin. 2 6,7-Dimethyl-8-(D-ribityl)lumazine <=> Riboflavin + 5-Amino-6-(1-D-ribitylamino)uracil (R00066, EC 2.5.1.9). Catalysed by riboflavin synthase: TY21A_06565.
8) Riboflavin <=> FMN. ATP + Riboflavin <=> ADP + FMN (R00549, EC 2.7.1.26). Catalysed by riboflavin kinase / FMN adenylyltransferase: TY21A_00245.
9) FMN <=> FAD. ATP + FMN <=> Diphosphate + FAD (R00161, EC 2.7.7.2). Catalysed by riboflavin kinase / FMN adenylyltransferase: TY21A_00245.

Reaction sequence 17
1) Chorismate <=> Isochorismate (R01717, EC 5.4.4.2). Catalysed by isochorismate synthase: TY21A_11530; menaquinone-specific isochorismate synthase: TY21A_02815.
2) Isochorismate <=> 2-Succinyl-5-enolpyruvyl-6-hydroxy-3-cyclohexene-1-carboxylate. Isochorismate + 2-Oxoglutarate <=> 2-Succinyl-5-enolpyruvyl-6-hydroxy-3-cyclohexene-1-carboxylate + CO2 (R08165, EC 2.2.1.9). Catalysed by 2-succinyl-5-enolpyruvyl-6-hydroxy-3-cyclohexene-1-carboxylate synthase: TY21A_02820.
3) 2-Succinyl-5-enolpyruvyl-6-hydroxy-3-cyclohexene-1-carboxylate <=> (1R,6R)-6-Hydroxy-2-succinylcyclohexa-2,4-diene-1-carboxylate. 2-Succinyl-5-enolpyruvyl-6-hydroxy-3-cyclohexene-1-carboxylate <=> (1R,6R)-6-Hydroxy-2-succinylcyclohexa-2,4-diene-1-carboxylate + Pyruvate (R08166, EC 4.2.99.20). Catalysed by 2-succinyl-6-hydroxy-2,4-cyclohexadiene-1-carboxylate synthase: TY21A_02825.
4) (1R,6R)-6-Hydroxy-2-succinylcyclohexa-2,4-diene-1-carboxylate <=> 2-Succinylbenzoate. 2-Succinylbenzoate + H2O <=> (1R,6R)-6-Hydroxy-2-succinylcyclohexa-2,4-diene-1-carboxylate (R04031, EC 4.2.1.113). Catalysed by o-succinylbenzoate synthase: TY21A_02835.
5) 2-Succinylbenzoate <=> 2-Succinylbenzoyl-CoA. ATP + 2-Succinylbenzoate + CoA <=> AMP + Diphosphate + 2-Succinylbenzoyl-CoA (R04030, EC 6.2.1.26). Catalysed by o-succinylbenzoate---CoA ligase: TY21A_02840.
6) 2-Succinylbenzoyl-CoA <=> 1,4-Dihydroxy-2-naphthoyl-CoA. 2-Succinylbenzoyl-CoA <=> 1,4-Dihydroxy-2-naphthoyl-CoA + H2O (R07263, EC 4.1.3.36). Catalysed by naphthoate synthase: TY21A_02830.
7) 1,4-Dihydroxy-2-naphthoyl-CoA <=> 1,4-Dihydroxy-2-naphthoate. 1,4-Dihydroxy-2-naphthoyl-CoA + H2O <=> 1,4-Dihydroxy-2-naphthoate + CoA (R07262, EC 3.1.2.28). Catalysed by 1,4-dihydroxy-2-naphthoyl-CoA hydrolase: TY21A_06270.
8) 1,4-Dihydroxy-2-naphthoate + all-trans-Polyprenyl diphosphate <=> Demethylmenaquinol. all-trans-Polyprenyl diphosphate + 1,4-Dihydroxy-2-naphthoate <=> Demethylmenaquinol + Diphosphate + CO2 (R10757, EC 2.5.1.74). Catalysed by 1,4-dihydroxy-2-naphthoate polyprenyltransferase: TY21A_17825.
9) Demethylmenaquinol <=> Menaquinol. Demethylmenaquinol + S-Adenosyl-L-methionine <=> Menaquinol + S-Adenosyl-L-homocysteine (R09736, EC 2.1.1.163). Catalysed by demethylmenaquinone methyltransferase / 2-methoxy-6-polyprenyl-1,4-benzoquinol methylase: ubiE (TY21A_16860).

Reaction sequence 18
1) Chorismate <=> 4-Hydroxybenzoate. 4-Hydroxybenzoate + Pyruvate <=> Chorismate (R01302, EC 4.1.3.40). Catalysed by chorismate lyase: ubiC (TY21A_21040).
2) 4-Hydroxybenzoate + all-trans-Polyprenyl diphosphate <=> 4-Hydroxy-3-polyprenylbenzoate. all-trans-Polyprenyl diphosphate + 4-Hydroxybenzoate <=> 4-Hydroxy-3-polyprenylbenzoate + Diphosphate (R05000, EC 2.5.1.39). Catalysed by 4-hydroxybenzoate polyprenyltransferase: ubiA (TY21A_21045).
3) 4-Hydroxy-3-polyprenylbenzoate <=> 2-Polyprenylphenol. 2-Polyprenylphenol + CO2 <=> 4-Hydroxy-3-polyprenylbenzoate (R04985, EC 4.1.1.98). Catalysed by 4-hydroxy-3-polyprenylbenzoate decarboxylase: TY21A_16820; flavin prenyltransferase: TY21A_02585, TY21A_14260.
4) 2-Polyprenylphenol <=> 2-Polyprenyl-6-hydroxyphenol. 2-Polyprenylphenol + NADPH + H+ + Oxygen <=> 2-Polyprenyl-6-hydroxyphenol + NADP+ + H2O (R08768, EC 1.14.13.240). Catalysed by 2-polyprenylphenol 6-hydroxylase: TY21A_15040.
5) 2-Polyprenyl-6-hydroxyphenol <=> 2-Polyprenyl-6-methoxyphenol. 2-Polyprenyl-6-hydroxyphenol + S-Adenosyl-L-methionine <=> 2-Polyprenyl-6-methoxyphenol + S-Adenosyl-L-homocysteine (R08769, EC 2.1.1.222). Catalysed by 2-polyprenyl-6-hydroxyphenyl methylase / 3-demethylubiquinone-9 3-methyltransferase: TY21A_02985.
6) 2-Polyprenyl-6-methoxyphenol <=> 2-Methoxy-6-all-trans-polyprenyl-1,4-benzoquinol. 2-Polyprenyl-6-methoxyphenol + Oxygen <=> 2-Methoxy-6-all-trans-polyprenyl-1,4-benzoquinol + H2O (R12658, EC 1.14.13.-). Catalysed by 2-octaprenyl-6-methoxyphenol hydroxylase: TY21A_15045.
7) 2-Methoxy-6-all-trans-polyprenyl-1,4-benzoquinol <=> 5-Methoxy-2-methyl-3-(all-trans-polyprenyl)benzene-1,4-diol. S-Adenosyl-L-methionine + 2-Methoxy-6-all-trans-polyprenyl-1,4-benzoquinol <=> S-Adenosyl-L-homocysteine + 5-Methoxy-2-methyl-3-(all-trans-polyprenyl)benzene-1,4-diol (R09737, EC 2.1.1.201). Catalysed by demethylmenaquinone methyltransferase / 2-methoxy-6-polyprenyl-1,4-benzoquinol methylase: ubiE.
8) 5-Methoxy-2-methyl-3-(all-trans-polyprenyl)benzene-1,4-diol <=> 3-Demethylubiquinol. 5-Methoxy-2-methyl-3-(all-trans-polyprenyl)benzene-1,4-diol + Reduced acceptor + Oxygen <=> 3-Demethylubiquinol + Acceptor + H2O (R12067, EC 1.14.99.60). Catalysed by 3-demethoxyubiquinol 3-hydroxylase: ubiF (TY21A_11165).
9) 3-Demethylubiquinol <=> Ubiquinol. S-Adenosyl-L-methionine + 3-Demethylubiquinol <=> S-Adenosyl-L-homocysteine + Ubiquinol (R12657, EC 2.1.1.64). Catalysed by 2-polyprenyl-6-hydroxyphenyl methylase / 3-demethylubiquinone-9 3-methyltransferase: TY21A_02985.

Reaction sequence 19
1) D-Glyceraldehyde 3-phosphate + Pyruvate <=> 1-Deoxy-D-xylulose 5-phosphate. Pyruvate + D-Glyceraldehyde 3-phosphate <=> 1-Deoxy-D-xylulose 5-phosphate + CO2 (R05636, EC 2.2.1.7). Catalysed by 1-deoxy-D-xylulose-5-phosphate synthase: TY21A_12385.
2) 1-Deoxy-D-xylulose 5-phosphate <=> 2-C-Methyl-D-erythritol 4-phosphate. 2-C-Methyl-D-erythritol 4-phosphate + NADP+ <=> 1-Deoxy-D-xylulose 5-phosphate + NADPH + H+ (R05688, EC 1.1.1.267). Catalysed by 1-deoxy-D-xylulose-5-phosphate reductoisomerase: TY21A_01135.
3) 2-C-Methyl-D-erythritol 4-phosphate <=> 4-(Cytidine 5'-diphospho)-2-C-methyl-D-erythritol. 2-C-Methyl-D-erythritol 4-phosphate + CTP <=> 4-(Cytidine 5'-diphospho)-2-C-methyl-D-erythritol + Diphosphate (R05633, EC 2.7.7.60). Catalysed by 2-C-methyl-D-erythritol 4-phosphate cytidylyltransferase: ispD (TY21A_14305).
4) 4-(Cytidine 5'-diphospho)-2-C-methyl-D-erythritol <=> 2-Phospho-4-(cytidine 5'-diphospho)-2-C-methyl-D-erythritol. 4-(Cytidine 5'-diphospho)-2-C-methyl-D-erythritol + ATP <=> 2-Phospho-4-(cytidine 5'-diphospho)-2-C-methyl-D-erythritol + ADP (R05634, EC 2.7.1.148). Catalysed by 4-diphosphocytidyl-2-C-methyl-D-erythritol kinase: ipk (TY21A_05615).
5) 2-Phospho-4-(cytidine 5'-diphospho)-2-C-methyl-D-erythritol <=> 2-C-Methyl-D-erythritol 2,4-cyclodiphosphate. 2-Phospho-4-(cytidine 5'-diphospho)-2-C-methyl-D-erythritol <=> 2-C-Methyl-D-erythritol 2,4-cyclodiphosphate + CMP (R05637, EC 4.6.1.12). Catalysed by 2-C-methyl-D-erythritol 2,4-cyclodiphosphate synthase: ispF (TY21A_14300).
6) 2-C-Methyl-D-erythritol 2,4-cyclodiphosphate <=> 1-Hydroxy-2-methyl-2-butenyl 4-diphosphate. 2-C-Methyl-D-erythritol 2,4-cyclodiphosphate + 2 Reduced ferredoxin <=> 1-Hydroxy-2-methyl-2-butenyl 4-diphosphate + H2O + 2 Oxidized ferredoxin (R08689, EC 1.17.7.1). Catalysed by (E)-4-hydroxy-3-methylbut-2-enyl-diphosphate synthase: ispG (TY21A_01705). Alternatively: 1-Hydroxy-2-methyl-2-butenyl 4-diphosphate + H2O + Oxidized flavodoxin <=> 2-C-Methyl-D-erythritol 2,4-cyclodiphosphate + Reduced flavodoxin (R10859, EC 1.17.7.3). Catalysed by (E)-4-hydroxy-3-methylbut-2-enyl-diphosphate synthase: ispG.
7) 1-Hydroxy-2-methyl-2-butenyl 4-diphosphate <=> Isopentenyl diphosphate. 1-Hydroxy-2-methyl-2-butenyl 4-diphosphate + 2 Reduced ferredoxin + 2 H+ <=> Isopentenyl diphosphate + 2 Oxidized ferredoxin + H2O (R05884, EC 1.17.7.4). Catalysed by 4-hydroxy-3-methylbut-2-en-1-yl diphosphate reductase: ispH (TY21A_00265).
8) Isopentenyl diphosphate <=> Dimethylallyl diphosphate (R01123, EC 5.3.3.2). Catalysed by isopentenyl-diphosphate Delta-isomerase: TY21A_14950.

Reaction sequence 20 (genes listed for only part of it)
1) Sulfur-carrier protein <=> Adenylyl-[sulfur-carrier protein]. Sulfur-carrier protein + ATP <=> Adenylyl-[sulfur-carrier protein] + Diphosphate (R07459, EC 2.7.7.73). Catalysed by sulfur carrier protein ThiS adenylyltransferase: TY21A_17535.
2) Adenylyl-[sulfur-carrier protein] <=> Thiocarboxy-[sulfur-carrier protein]. [Enzyme]-S-sulfanylcysteine + Adenylyl-[sulfur-carrier protein] + Reduced acceptor <=> AMP + Thiocarboxy-[sulfur-carrier protein] + [Enzyme]-cysteine + Acceptor (R07461, EC 2.8.1.4). Catalysed by tRNA uracil 4-sulfurtransferase: TY21A_12370.
3) New starting compound: L-Tyrosine <=> Iminoglycine. L-Tyrosine + S-Adenosyl-L-methionine + Reduced acceptor <=> Iminoglycine + 4-Cresol + 5'-Deoxyadenosine + L-Methionine + Acceptor (R10246, EC 4.1.99.19). Catalysed by 2-iminoacetate synthase: thiH (TY21A_17550).
4) 1-Deoxy-D-xylulose 5-phosphate + Iminoglycine + Thiocarboxy-[sulfur-carrier protein] <=> 2-[(2R,5Z)-2-Carboxy-4-methylthiazol-5(2H)-ylidene]ethyl phosphate. 1-Deoxy-D-xylulose 5-phosphate + Iminoglycine + Thiocarboxy-[sulfur-carrier protein] <=> 2-[(2R,5Z)-2-Carboxy-4-methylthiazol-5(2H)-ylidene]ethyl phosphate + Sulfur-carrier protein + 2 H2O (R10247, EC 2.8.1.10). Catalysed by thiazole synthase: thiG (TY21A_17545).
5) 2-[(2R,5Z)-2-Carboxy-4-methylthiazol-5(2H)-ylidene]ethyl phosphate <=> 2-(2-Carboxy-4-methylthiazol-5-yl)ethyl phosphate. Reaction R09977. No gene is listed for this step.
6) New starting compound: Aminoimidazole ribotide <=> 4-Amino-2-methyl-5-(phosphooxymethyl)pyrimidine. Aminoimidazole ribotide + S-Adenosyl-L-methionine <=> 4-Amino-2-methyl-5-(phosphooxymethyl)pyrimidine + 5'-Deoxyadenosine + L-Methionine + Formate + CO (R03472, EC 4.1.99.17). Catalysed by phosphomethylpyrimidine synthase: TY21A_17525.
7) 4-Amino-2-methyl-5-(phosphooxymethyl)pyrimidine <=> 4-Amino-5-hydroxymethyl-2-methylpyrimidine diphosphate. ATP + 4-Amino-2-methyl-5-(phosphooxymethyl)pyrimidine <=> ADP + 4-Amino-5-hydroxymethyl-2-methylpyrimidine diphosphate (R04509, EC 2.7.4.7). Catalysed by hydroxymethylpyrimidine/phosphomethylpyrimidine kinase: TY21A_03625.
8) 4-Amino-5-hydroxymethyl-2-methylpyrimidine diphosphate + 2-(2-Carboxy-4-methylthiazol-5-yl)ethyl phosphate <=> Thiamin monophosphate. 4-Amino-5-hydroxymethyl-2-methylpyrimidine diphosphate + 2-(2-Carboxy-4-methylthiazol-5-yl)ethyl phosphate <=> Thiamin monophosphate + Diphosphate + CO2 (R10712, EC 2.5.1.3). Catalysed by thiamine-phosphate pyrophosphorylase: TY21A_17530.
9) Thiamin monophosphate <=> Thiamin diphosphate. ATP + Thiamin monophosphate <=> ADP + Thiamin diphosphate (R00617, EC 2.7.4.16). Catalysed by thiamine-monophosphate kinase: TY21A_12400.

Reaction sequence 21
1) ADP <=> dADP. dADP + Thioredoxin disulfide + H2O <=> Thioredoxin + ADP (R02017, EC 1.17.4.1). Catalysed by ribonucleoside-diphosphate reductase alpha chain: TY21A_02980, TY21A_13705; ribonucleoside-diphosphate reductase beta chain: nrdB (TY21A_02975), nrdF (TY21A_13710).
2) dADP <=> dATP. ATP + dADP <=> ADP + dATP (R01137, EC 2.7.4.6). Catalysed by nucleoside-diphosphate kinase: ndk (TY21A_01690).
3) New starting compound: GDP <=> dGDP. dGDP + Thioredoxin disulfide + H2O <=> GDP + Thioredoxin (R02019, EC 1.17.4.1). Catalysed by ribonucleoside-diphosphate reductase alpha chain: TY21A_02980, TY21A_13705; ribonucleoside-diphosphate reductase beta chain: nrdB, nrdF.
4) dGDP <=> dGTP. ATP + dGDP <=> ADP + dGTP (R01857, EC 2.7.4.6). Catalysed by nucleoside-diphosphate kinase: ndk.
5) New starting compound: CDP <=> dCDP. dCDP + Thioredoxin disulfide + H2O <=> Thioredoxin + CDP (R02024, EC 1.17.4.1). Catalysed by ribonucleoside-diphosphate reductase alpha chain: TY21A_02980, TY21A_13705; ribonucleoside-diphosphate reductase beta chain: nrdB, nrdF.
6) dCDP <=> dCTP. ATP + dCDP <=> ADP + dCTP (R02326, EC 2.7.4.6). Catalysed by nucleoside-diphosphate kinase: ndk.
7) New starting compound: UDP <=> dUDP. dUDP + Thioredoxin disulfide + H2O <=> Thioredoxin + UDP (R02018, EC 1.17.4.1). Catalysed by ribonucleoside-diphosphate reductase alpha chain: TY21A_02980, TY21A_13705; ribonucleoside-diphosphate reductase beta chain: nrdB, nrdF.
8) dUDP <=> dUTP. ATP + dUDP <=> ADP + dUTP (R02331, EC 2.7.4.6). Catalysed by nucleoside-diphosphate kinase: ndk.

Reaction sequence 22
1) Oxaloacetate <=> Phosphoenolpyruvate. ATP + Oxaloacetate <=> ADP + Phosphoenolpyruvate + CO2 (R00341, EC 4.1.1.49). Catalysed by phosphoenolpyruvate carboxykinase (ATP): TY21A_20375.
2) Phosphoenolpyruvate <=> 2-Phospho-D-glycerate. Reaction R00658 (eno), as in step 9 of reaction sequence 11.
3) 2-Phospho-D-glycerate <=> 3-Phospho-D-glycerate. Reaction R01518 (gpmA, TY21A_19380, TY21A_23540), as in step 8 of reaction sequence 11.
4) 3-Phospho-D-glycerate <=> 3-Phospho-D-glyceroyl phosphate. Reaction R01512 (pgk), as in step 7 of reaction sequence 11.
5) 3-Phospho-D-glyceroyl phosphate <=> D-Glyceraldehyde 3-phosphate. Reaction R01061 (TY21A_05940), as in step 6 of reaction sequence 11.
6) D-Glyceraldehyde 3-phosphate <=> Glycerone phosphate. Reaction R01015 (tpiA), as in step 5 of reaction sequence 11.
7) Glycerone phosphate + D-Glyceraldehyde 3-phosphate <=> D-Fructose 1,6-bisphosphate. Reaction R01068 (TY21A_15105, TY21A_03650), as in step 4 of reaction sequence 11.
8) D-Fructose 1,6-bisphosphate <=> D-Fructose 6-phosphate. D-Fructose 1,6-bisphosphate + H2O <=> D-Fructose 6-phosphate + Orthophosphate (R00762, EC 3.1.3.11). Catalysed by fructose-1,6-bisphosphatase II: glpX (TY21A_17850); fructose-1,6-bisphosphatase I: TY21A_22740.

Reaction sequence 23
1) L-Glutamyl-tRNA(Glu) <=> (S)-4-Amino-5-oxopentanoate. Reaction R04109 (hemA), as in step 2 of reaction sequence 8.
2) (S)-4-Amino-5-oxopentanoate <=> 5-Aminolevulinate. Reaction R02272 (TY21A_01045), as in step 3 of reaction sequence 8.
3) 5-Aminolevulinate <=> Porphobilinogen. Reaction R00036 (TY21A_12655), as in step 4 of reaction sequence 8.
4) Porphobilinogen <=> Hydroxymethylbilane. Reaction R00084 (hemC), as in step 5 of reaction sequence 8.
5) Hydroxymethylbilane <=> Uroporphyrinogen III. Reaction R03165 (hemD), as in step 6 of reaction sequence 8.
6) Uroporphyrinogen III <=> Precorrin 2. 2 S-Adenosyl-L-methionine + Uroporphyrinogen III <=> 2 S-Adenosyl-L-homocysteine + Precorrin 2 (R03194, EC 2.1.1.107). Catalysed by uroporphyrin-III C-methyltransferase / precorrin-2 dehydrogenase / sirohydrochlorin ferrochelatase: cysG (TY21A_20490); uroporphyrin-III C-methyltransferase: TY21A_17030.
7) Precorrin 2 <=> Sirohydrochlorin. Precorrin 2 + NAD+ <=> Sirohydrochlorin + NADH + H+ (R03947, EC 1.3.1.76). Catalysed by uroporphyrin-III C-methyltransferase / precorrin-2 dehydrogenase / sirohydrochlorin ferrochelatase: cysG.
8) Sirohydrochlorin <=> Siroheme. Siroheme + 2 H+ <=> Fe2+ + Sirohydrochlorin (R02864, EC 4.99.1.4). Catalysed by uroporphyrin-III C-methyltransferase / precorrin-2 dehydrogenase / sirohydrochlorin ferrochelatase: cysG.

Reaction sequence 24
1) Chorismate <=> 4-Hydroxybenzoate. Reaction R01302 (ubiC), as in step 1 of reaction sequence 18.
2) 4-Hydroxybenzoate + all-trans-Polyprenyl diphosphate <=> 4-Hydroxy-3-polyprenylbenzoate. Reaction R05000 (ubiA), as in step 2 of reaction sequence 18.
3) 4-Hydroxy-3-polyprenylbenzoate <=> 2-Polyprenylphenol. Reaction R04985 (TY21A_16820, TY21A_02585, TY21A_14260), as in step 3 of reaction sequence 18.
4) 2-Polyprenylphenol <=> 2-Polyprenyl-6-hydroxyphenol. 2-Polyprenylphenol + Prephenate + Acceptor <=> 2-Polyprenyl-6-hydroxyphenol + Phenylpyruvate + CO2 + Reduced acceptor (R13439, EC 1.97.1.15). Catalysed by 2-(all-trans-polyprenyl)phenol 6-hydroxylase (prephenate) UbiU: TY21A_16195; 2-(all-trans-polyprenyl)phenol 6-hydroxylase (prephenate) UbiV: TY21A_16200.
5) 2-Polyprenyl-6-hydroxyphenol <=> 2-Polyprenyl-6-methoxyphenol. Reaction R08769 (TY21A_02985), as in step 5 of reaction sequence 18.
6) 2-Polyprenyl-6-methoxyphenol <=> 2-Methoxy-6-all-trans-polyprenyl-1,4-benzoquinol. 2-Polyprenyl-6-methoxyphenol + Prephenate + Acceptor <=> 2-Methoxy-6-all-trans-polyprenyl-1,4-benzoquinol + Phenylpyruvate + CO2 + Reduced acceptor (R13440, EC 1.97.1.15). Catalysed by 2-(all-trans-polyprenyl)phenol 6-hydroxylase (prephenate) UbiU: TY21A_16195; 2-(all-trans-polyprenyl)phenol 6-hydroxylase (prephenate) UbiV: TY21A_16200.
7) 2-Methoxy-6-all-trans-polyprenyl-1,4-benzoquinol <=> 5-Methoxy-2-methyl-3-(all-trans-polyprenyl)benzene-1,4-diol. Reaction R09737 (ubiE), as in step 7 of reaction sequence 18.
8) 5-Methoxy-2-methyl-3-(all-trans-polyprenyl)benzene-1,4-diol <=> 3-Demethylubiquinol. 5-Methoxy-2-methyl-3-(all-trans-polyprenyl)benzene-1,4-diol + Prephenate + Acceptor <=> 3-Demethylubiquinol + Phenylpyruvate + CO2 + Reduced acceptor (R13441, EC 1.97.1.15). Catalysed by 2-(all-trans-polyprenyl)phenol 6-hydroxylase (prephenate) UbiU: TY21A_16195; 2-(all-trans-polyprenyl)phenol 6-hydroxylase (prephenate) UbiV: TY21A_16200.
9) 3-Demethylubiquinol <=> Ubiquinol. Reaction R12657 (TY21A_02985), as in step 9 of reaction sequence 18.

Reaction sequence 25
1) GTP <=> Formamidopyrimidine nucleoside triphosphate. Reaction R00428 (folE), as in step 1 of reaction sequence 3.
2) Formamidopyrimidine nucleoside triphosphate <=> 2,5-Diaminopyrimidine nucleoside triphosphate. Reaction R05046 (folE), as in step 2 of reaction sequence 3.
3) 2,5-Diaminopyrimidine nucleoside triphosphate <=> 2,5-Diamino-6-(5'-triphosphoryl-3',4'-trihydroxy-2'-oxopentyl)-amino-4-oxopyrimidine. Reaction R05048 (folE), as in step 3 of reaction sequence 3.
4) 2,5-Diamino-6-(5'-triphosphoryl-3',4'-trihydroxy-2'-oxopentyl)-amino-4-oxopyrimidine <=> 7,8-Dihydroneopterin 3'-triphosphate. Reaction R04639 (folE), as in step 4 of reaction sequence 3.
5) 7,8-Dihydroneopterin 3'-triphosphate <=> 6-Carboxy-5,6,7,8-tetrahydropterin. 7,8-Dihydroneopterin 3'-triphosphate + H2O <=> 6-Carboxy-5,6,7,8-tetrahydropterin + Acetaldehyde + Triphosphate (R09959, EC 4.1.2.50). Catalysed by 6-pyruvoyltetrahydropterin/6-carboxytetrahydropterin synthase: TY21A_14410.
6) 6-Carboxy-5,6,7,8-tetrahydropterin <=> 7-Carboxy-7-carbaguanine. 6-Carboxy-5,6,7,8-tetrahydropterin <=> 7-Carboxy-7-carbaguanine + Ammonia (R10002, EC 4.3.99.3). Catalysed by 7-carboxy-7-deazaguanine synthase: TY21A_14420.
7) 7-Carboxy-7-carbaguanine <=> 7-Cyano-7-carbaguanine. 2 ATP + Ammonia + 7-Carboxy-7-carbaguanine <=> 2 AMP + 2 Diphosphate + 7-Cyano-7-carbaguanine (R09978, EC 6.3.4.20). Catalysed by 7-cyano-7-deazaguanine synthase: TY21A_12205.
8) 7-Cyano-7-carbaguanine <=> 7-Aminomethyl-7-carbaguanine. 7-Aminomethyl-7-carbaguanine + 2 NADP+ <=> 7-Cyano-7-carbaguanine + 2 NADPH + 2 H+ (R07605, EC 1.7.1.13). Catalysed by 7-cyano-7-deazaguanine reductase: queF (TY21A_14550).

Reaction sequence 26
1) Phosphoenolpyruvate + D-Erythrose 4-phosphate <=> 2-Dehydro-3-deoxy-D-arabino-heptonate 7-phosphate. Phosphoenolpyruvate + D-Erythrose 4-phosphate + H2O <=> 2-Dehydro-3-deoxy-D-arabino-heptonate 7-phosphate + Orthophosphate (R01826, EC 2.5.1.54). Catalysed by 3-deoxy-7-phosphoheptulonate synthase: TY21A_06235, TY21A_10765, TY21A_13285.
2) 2-Dehydro-3-deoxy-D-arabino-heptonate 7-phosphate <=> 3-Dehydroquinate. 2-Dehydro-3-deoxy-D-arabino-heptonate 7-phosphate <=> 3-Dehydroquinate + Orthophosphate (R03083, EC 4.2.3.4). Catalysed by 3-dehydroquinate synthase: aroB (TY21A_20445).
3) 3-Dehydroquinate <=> 3-Dehydroshikimate. 3-Dehydroquinate <=> 3-Dehydroshikimate + H2O (R03084, EC 4.2.1.10). Catalysed by 3-dehydroquinate dehydratase I: aroD (TY21A_06255).
4) 3-Dehydroshikimate <=> Shikimate. Shikimate + NADP+ <=> 3-Dehydroshikimate + NADPH + H+ (R02413, EC 1.1.1.25). Catalysed by shikimate dehydrogenase: aroE (TY21A_20880).
5) Shikimate <=> Shikimate 3-phosphate. ATP + Shikimate <=> ADP + Shikimate 3-phosphate (R02412, EC 2.7.1.71). Catalysed by shikimate kinase: aroL (TY21A_12575), aroK (TY21A_20440).
6) Shikimate 3-phosphate <=> 5-O-(1-Carboxyvinyl)-3-phosphoshikimate. Phosphoenolpyruvate + Shikimate 3-phosphate <=> Orthophosphate + 5-O-(1-Carboxyvinyl)-3-phosphoshikimate (R03460, EC 2.5.1.19). Catalysed by 3-phosphoshikimate 1-carboxyvinyltransferase: TY21A_09960.
7) 5-O-(1-Carboxyvinyl)-3-phosphoshikimate <=> Chorismate. 5-O-(1-Carboxyvinyl)-3-phosphoshikimate <=> Chorismate + Orthophosphate (R01714, EC 4.2.3.5). Catalysed by chorismate synthase: TY21A_02440.

Reaction sequence 27
1) D-Erythrose 4-phosphate <=> 4-Phospho-D-erythronate. D-Erythrose 4-phosphate + NAD+ + H2O <=> 4-Phospho-D-erythronate + NADH + H+ (R01825, EC 1.2.1.72). Catalysed by D-erythrose 4-phosphate dehydrogenase: TY21A_15115.
2) 4-Phospho-D-erythronate <=> 2-Oxo-3-hydroxy-4-phosphobutanoate. 4-Phospho-D-erythronate + NAD+ <=> 2-Oxo-3-hydroxy-4-phosphobutanoate + NADH + H+ (R04210, EC 1.1.1.290). Catalysed by erythronate-4-phosphate dehydrogenase: TY21A_02515.
3) 2-Oxo-3-hydroxy-4-phosphobutanoate <=> O-Phospho-4-hydroxy-L-threonine. O-Phospho-4-hydroxy-L-threonine + 2-Oxoglutarate <=> 2-Oxo-3-hydroxy-4-phosphobutanoate + L-Glutamate (R05085, EC 2.6.1.52). Catalysed by phosphoserine aminotransferase: TY21A_09965.
4) O-Phospho-4-hydroxy-L-threonine <=> 2-Amino-3-oxo-4-phosphonooxybutyrate. O-Phospho-4-hydroxy-L-threonine + NAD+ <=> 2-Amino-3-oxo-4-phosphonooxybutyrate + NADH + H+ (R05681, EC 1.1.1.262). Catalysed by 4-hydroxythreonine-4-phosphate dehydrogenase: pdxA (TY21A_00480).
5) 2-Amino-3-oxo-4-phosphonooxybutyrate <=> 3-Amino-2-oxopropyl phosphate. 2-Amino-3-oxo-4-phosphonooxybutyrate <=> 3-Amino-2-oxopropyl phosphate + CO2 (R07406, EC 1.1.1.262). Catalysed by 4-hydroxythreonine-4-phosphate dehydrogenase: pdxA.
6) 3-Amino-2-oxopropyl phosphate <=> Pyridoxine phosphate. 3-Amino-2-oxopropyl phosphate + 1-Deoxy-D-xylulose 5-phosphate <=> Pyridoxine phosphate + Orthophosphate + 2 H2O (R05838, EC 2.6.99.2). Catalysed by pyridoxine 5-phosphate synthase: TY21A_01415.
7) Pyridoxine phosphate <=> Pyridoxal phosphate. Pyridoxine phosphate + Oxygen <=> Hydrogen peroxide + Pyridoxal phosphate (R00278, EC 1.4.3.5). Catalysed by pyridoxamine 5'-phosphate oxidase: TY21A_06675.

Reaction sequence 28
1) L-Lysine <=> Cadaverine. L-Lysine <=> Cadaverine + CO2 (R00462, EC 4.1.1.18). Catalysed by lysine decarboxylase: TY21A_01215, TY21A_01510.
2) Cadaverine <=> 5-Aminopentanal. Cadaverine + 2-Oxoglutarate <=> 5-Aminopentanal + L-Glutamate (R12214, EC 2.6.1.82). Catalysed by putrescine aminotransferase: TY21A_15885.
3) 5-Aminopentanal <=> 5-Aminopentanoate. 5-Aminopentanal + NAD+ + H2O <=> 5-Aminopentanoate + NADH + H+ (R12215, EC 1.2.1.19). Catalysed by aminobutyraldehyde dehydrogenase: TY21A_07650.
4) 5-Aminopentanoate <=> 5-Oxopentanoate. 5-Aminopentanoate + 2-Oxoglutarate <=> 5-Oxopentanoate + L-Glutamate (R02274, EC 2.6.1.48). Catalysed by 4-aminobutyrate aminotransferase / (S)-3-amino-2-methylpropionate transaminase / 5-aminovalerate transaminase: TY21A_13610.
5) 5-Oxopentanoate <=> Glutarate. 5-Oxopentanoate + NAD+ + H2O <=> Glutarate + NADH + H+ (R02401, EC 1.2.1.20). Catalysed by succinate-semialdehyde dehydrogenase / glutarate-semialdehyde dehydrogenase: gabD (TY21A_13605).
6) Glutarate + 2-Oxoglutarate <=> (S)-2-Hydroxyglutarate + Succinate. Glutarate + 2-Oxoglutarate + Oxygen <=> (S)-2-Hydroxyglutarate + Succinate + CO2 (R12216, EC 1.14.11.64). Catalysed by glutarate dioxygenase: TY21A_13595.
7) (S)-2-Hydroxyglutarate <=> 2-Oxoglutarate. (S)-2-Hydroxyglutarate + Quinone <=> 2-Oxoglutarate + Hydroquinone (R12217, EC 1.1.5.13). Catalysed by (S)-2-hydroxyglutarate dehydrogenase: TY21A_13600.

Reaction sequence 29
1) D-Fructose 6-phosphate <=> D-Glucosamine 6-phosphate. L-Glutamine + D-Fructose 6-phosphate <=> L-Glutamate + D-Glucosamine 6-phosphate (R00768, EC 2.6.1.16). Catalysed by glutamine---fructose-6-phosphate transaminase (isomerizing): TY21A_18500.
2) D-Glucosamine 6-phosphate <=> alpha-D-Glucosamine 1-phosphate. alpha-D-Glucosamine 1-phosphate <=> D-Glucosamine 6-phosphate (R02060, EC 5.4.2.10). Catalysed by phosphoglucosamine mutase: glmM (TY21A_16270).
3) alpha-D-Glucosamine 1-phosphate <=> N-Acetyl-alpha-D-glucosamine 1-phosphate. Acetyl-CoA + alpha-D-Glucosamine 1-phosphate <=> CoA + N-Acetyl-alpha-D-glucosamine 1-phosphate (R05332, EC 2.3.1.157). Catalysed by bifunctional UDP-N-acetylglucosamine pyrophosphorylase / glucosamine-1-phosphate N-acetyltransferase: glmU (TY21A_18495).
4) N-Acetyl-alpha-D-glucosamine 1-phosphate <=> UDP-N-acetyl-alpha-D-glucosamine. UTP + N-Acetyl-alpha-D-glucosamine 1-phosphate <=> Diphosphate + UDP-N-acetyl-alpha-D-glucosamine (R00416, EC 2.7.7.23). Catalysed by bifunctional UDP-N-acetylglucosamine pyrophosphorylase / glucosamine-1-phosphate N-acetyltransferase: glmU.

Name of this pathway: Metabolic pathways - Salmonella enterica subsp. enterica serovar Typhi Ty21a
KEGG pathway sent01100
